Glycolysis / Gluconeogenesis in Bordetella petrii (strain ATCC BAA-461 / DSM 12804 / CCUG 43448)
Subsystem of Path2Models BMID000000141046, a genome-scale metabolic model of Bordetella petrii (strain ATCC BAA-461 / DSM 12804 / CCUG 43448). It holds 35 reactions and 83 genes.
The model assigns no subsystems; reactions are grouped by the KEGG pathway of their KEGG reaction, so a group may be only a fragment of its pathway. Arrows are two-way because the pipeline did not curate directions.

1. D-fructose-1,6-bisphosphate D-glyceraldehyde-3-phosphate-lyase (glycerone-phosphate-forming) (MNXR2184_i), EC 4.1.2.13
   D-fructofuranose 1,6-bisphosphate(4-) <-> D-glyceraldehyde 3-phosphate + glycerone phosphate  (intracellular)
   Genes: Bpet3600 or MetaCyc_GJBO_755_MONOMER or MetaCyc_GJBO_3914_MONOMER or MetaCyc_GJBO_3982_MONOMER or MetaCyc_GJBO_3654_MONOMER

2. D-glyceraldehyde-3-phosphate:NAD+ oxidoreductase (phosphorylating) (MNXR2549_i), EC 1.2.1.12, 1.2.1.13, 1.2.1.59
   H(+) + NADH(2-) + 3-phosphonato-D-glyceroyl phosphate(4-) <-> D-glyceraldehyde 3-phosphate + NAD(+) + phosphate  (intracellular)
   Genes: Bpet3623 or MetaCyc_GJBO_3677_MONOMER

3. D-glyceraldehyde-3-phosphate aldose-ketose-isomerase (MNXR5115_i), EC 5.3.1.1
   glycerone phosphate <-> D-glyceraldehyde 3-phosphate  (intracellular)
   Genes: Bpet1625 or MetaCyc_GJBO_1648_MONOMER

4. D-glyceraldehyde-3-phosphate:NADP+ oxidoreductase (phosphorylating) (MNXR2550_i), EC 1.2.1.13, 1.2.1.59
   H(+) + 3-phosphonato-D-glyceroyl phosphate(4-) + NADPH <-> NADP(+) + D-glyceraldehyde 3-phosphate + phosphate  (intracellular)
   Genes: Bpet3623

5. Acetaldehyde:NADP+ oxidoreductase (MNXR658_i), EC 1.2.1.3, 1.2.1.4, 1.2.1.5
   H2O + NADP(+) + acetaldehyde <-> 2 H(+) + acetate + NADPH  (intracellular)
   Genes: Bpet0032 or Bpet3496 or Bpet4685 or Bpet4702

6. Acetaldehyde:NAD+ oxidoreductase (MNXR657_i), EC 1.17.1.4, 1.2.1.18, 1.2.1.19, 1.2.1.21, 1.2.1.22, 1.2.1.24, 1.2.1.28, 1.2.1.3, 1.2.1.31, 1.2.1.32, 1.2.1.36, 1.2.1.39, 1.2.1.41, 1.2.1.46, 1.2.1.47, 1.2.1.48, 1.2.1.5, 1.2.1.69, 1.2.1.8, 1.5.1.12
   H2O + acetaldehyde + NAD(+) <-> 2 H(+) + NADH(2-) + acetate  (intracellular)
   Genes: Bpet0032 or Bpet3496 or Bpet4685 or Bpet4702 or MetaCyc_GJBO_2462_MONOMER or MetaCyc_GJBO_4021_MONOMER or MetaCyc_GJBO_4188_MONOMER or MetaCyc_GJBO_4755_MONOMER or MetaCyc_GJBO_4773_MONOMER or MetaCyc_GJBO_5013_MONOMER

7. Acetate:CoA ligase (AMP-forming) (MNXR453_i), EC 6.2.1.1
   diphosphate(3-) + AMP + acetyl-CoA(4-) <-> CoA + acetate + ATP  (intracellular)
   Genes: Bpet1782 or Bpet1807 or MetaCyc_GJBO_1224_MONOMER or MetaCyc_GJBO_3022_MONOMER or MetaCyc_GJBO_3325_MONOMER or MetaCyc_GJBO_3845_MONOMER or MetaCyc_GJBO_4789_MONOMER or MetaCyc_GJBO_1806_MONOMER

8. Acetate:CoA ligase (ADP-forming) (MNXR9724_i), EC 6.2.1.13
   CoA + acetate + ATP <-> acetyl-CoA(4-) + ADP + phosphate  (intracellular)
   Genes: Bpet1782 or Bpet1807 or MetaCyc_GJBO_1224_MONOMER or MetaCyc_GJBO_3022_MONOMER or MetaCyc_GJBO_3325_MONOMER or MetaCyc_GJBO_3845_MONOMER or MetaCyc_GJBO_4789_MONOMER or MetaCyc_GJBO_1229_MONOMER

9. acetyl-CoA:enzyme N6-(dihydrolipoyl)lysine S-acetyltransferase (MNXR15075_i), EC 2.3.1.12
   dihydrolipoylprotein + acetyl-CoA(4-) <-> CoA + [Dihydrolipoyllysine-residue acetyltransferase] S-acetyldihydrolipoyllysine  (intracellular)
   Genes: Bpet3018 or Bpet1829 or Bpet1834 or Bpet2538 or Bpet3017 or Bpet3019 or Bpet3508

10. R03270 (MNXR59470_i), EC 1.2.4.1
   H(+) + [Dihydrolipoyllysine-residue acetyltransferase] S-acetyldihydrolipoyllysine + Thiamine diphosphate <-> 2-Hydroxyethyl-ThPP + Enzyme N6-(lipoyl)lysine  (intracellular)
   Genes: Bpet1829 or Bpet3019 or Bpet1834 or Bpet2538 or Bpet3017 or Bpet3018 or Bpet3508

11. pyruvate:thiamin diphosphate acetaldehydetransferase (decarboxylating) (MNXR59103_i), EC 1.2.4.1, 2.2.1.6, 4.1.1.1
   H(+) + H(+) + pyruvate + Thiamine diphosphate <-> CO(2) + 2-Hydroxyethyl-ThPP  (intracellular)
   Genes: Bpet1829 or Bpet3019 or Bpet0027 or Bpet0406 or Bpet1604 or Bpet1605 or Bpet2341 or Bpet3303 or Bpet3565 or Bpet3586 or Bpet3805 or Bpet1834 or Bpet2538 or Bpet3017 or Bpet3018 or Bpet3508 or MetaCyc_GJBO_1853_MONOMER or MetaCyc_GJBO_3054_MONOMER

12. GTP:oxaloacetate carboxy-lyase (adding GTP;phosphoenolpyruvate-forming) (MNXR55831_i), EC 4.1.1.32
   H(+) + oxaloacetate + GTP <-> CO(2) + GDP(2-) + phosphoenolpyruvate  (intracellular)
   Genes: Bpet2915 or Bpet4523 or MetaCyc_GJBO_2950_MONOMER

13. ITP:oxaloacetate carboxy-lyase (adding ITP; phosphoenolpyruvate-forming) (MNXR57656_i), EC 4.1.1.32, 4.1.1.49
   H(+) + CO(2) + phosphoenolpyruvate + IDP <-> ITP(3-) + oxaloacetate  (intracellular)
   Genes: Bpet2915 or Bpet4523

14. ATP:oxaloacetate carboxy-lyase (transphosphorylating;phosphoenolpyruvate-forming) (MNXR4383_i), EC 4.1.1.49
   CO(2) + ADP + phosphoenolpyruvate <-> ATP + oxaloacetate  (intracellular)
   Genes: Bpet2915 or Bpet4523

15. pyruvate:ferredoxin 2-oxidoreductase (CoA-acetylating) (MNXR56605_i), EC 1.2.7.-, 1.2.7.1
   H(+) + CO(2) + reduced ferredoxin + acetyl-CoA(4-) <-> CoA + oxidized ferredoxin + pyruvate  (intracellular)
   Genes: Bpet1829 or Bpet1834 or Bpet2538 or Bpet3017 or Bpet3018 or Bpet3019 or Bpet3508

16. ATP:pyruvate 2-O-phosphotransferase (MNXR4545_i), EC 2.7.1.40
   pyruvate + ATP <-> H(+) + ADP + phosphoenolpyruvate  (intracellular)
   Genes: Bpet0764 or Bpet2016 or Bpet2518 or MetaCyc_GJBO_775_MONOMER

17. 2-phospho-D-glycerate hydro-lyase (phosphoenolpyruvate-forming) (MNXR1898_i), EC 4.2.1.11
   H2O + phosphoenolpyruvate <-> 2-phospho-D-glycerate  (intracellular)
   Genes: Bpet1802 or MetaCyc_GJBO_1826_MONOMER or MetaCyc_GJBO_3788_MONOMER

18. 2-Phospho-D-glycerate 2,3-phosphomutase (MNXR4195_i), EC 5.4.2.1, 5.4.2.4
   3-phospho-D-glycerate <-> 2-phospho-D-glycerate  (intracellular)
   Genes: Bpet3541 or Bpet4694 or MetaCyc_GJBO_4765_MONOMER or MetaCyc_GJBO_3594_MONOMER

19. (S)-Lactate:NAD+ oxidoreductase (MNXR3215_i), EC 1.1.1.27
   H(+) + NADH(2-) + pyruvate <-> (S)-lactate + NAD(+)  (intracellular)
   Genes: Bpet0014 or Bpet0279 or MetaCyc_GJBO_411_MONOMER or MetaCyc_GJBO_3930_MONOMER

20. ethanol:NAD+ oxidoreductase (MNXR648_i), EC 1.1.1.1, 1.1.1.6, 1.1.1.71, 1.1.1.78
   H(+) + NADH(2-) + acetaldehyde <-> ethanol + NAD(+)  (intracellular)
   Genes: Bpet0155 or Bpet3517 or MetaCyc_GJBO_156_MONOMER or MetaCyc_GJBO_264_MONOMER or MetaCyc_GJBO_1557_MONOMER or MetaCyc_GJBO_2664_MONOMER or MetaCyc_GJBO_3570_MONOMER

21. Ethanol:NADP+ oxidoreductase (MNXR649_i), EC 1.1.1.1, 1.1.1.184, 1.1.1.191, 1.1.1.2, 1.1.1.21, 1.1.1.215, 1.1.1.263, 1.1.1.265, 1.1.1.283, 1.1.1.71, 1.1.1.72, 1.1.1.79, 1.1.1.91
   H(+) + NADPH + acetaldehyde <-> ethanol + NADP(+)  (intracellular)
   Genes: Bpet0155 or Bpet3517

22. ethanol:cytochrome c oxidoreductase (MNXR59803_i), EC 1.1.2.8
   2 H(+) + 2 ferrocytochrome c + acetaldehyde <-> 2 ferricytochrome c + ethanol  (intracellular)
   Genes: Bpet0155 or Bpet3517

23. ethanol:cytochrome c oxidoreductase (MNXR61040_i), EC 1.1.2.7
   2 H(+) + 2 a reduced cytochrome cL + acetaldehyde <-> ethanol + 2 Cytochrome cL  (intracellular)
   Genes: Bpet0155 or Bpet3517

24. enzyme N6-(dihydrolipoyl)lysine:NAD+ oxidoreductase (MNXR60456_i), EC 1.8.1.4
   H(+) + NADH(2-) + Enzyme N6-(lipoyl)lysine <-> dihydrolipoylprotein + NAD(+)  (intracellular)
   Genes: Bpet1834 or Bpet2538 or Bpet3017 or Bpet3508 or Bpet1832 or Bpet1833 or Bpet3509 or Bpet3510 or Bpet3511 or Bpet1829 or Bpet3018 or Bpet3019

25. D-Fructose-1,6-bisphosphate 1-phosphohydrolase (MNXR39683_i), EC 3.1.3.11
   H2O + D-fructofuranose 1,6-bisphosphate(4-) <-> beta-D-fructofuranose 6-phosphate(2-) + phosphate  (intracellular)
   Genes: Bpet2744 or MetaCyc_GJBO_2776_MONOMER

26. alpha-D-Glucose 6-phosphate ketol-isomerase (MNXR35757_i), EC 5.3.1.9
   beta-D-fructofuranose 6-phosphate(2-) <-> alpha-D-glucose 6-phosphate(2-)  (intracellular)
   Genes: Bpet4022 or MetaCyc_GJBO_4085_MONOMER

27. alpha-D-Glucose 1-phosphate 1,6-phosphomutase (MNXR34277_i), EC 5.4.2.10, 5.4.2.2, 5.4.2.5, 5.4.2.6, 5.4.2.8
   alpha-D-glucose 6-phosphate(2-) <-> alpha-D-glucose 1-phosphate(2-)  (intracellular)
   Genes: Bpet4021

28. alpha-D-Glucose 6-phosphate ketol-isomerase (MNXR6501_i), EC 5.1.3.15, 5.3.1.9
   alpha-D-glucose 6-phosphate(2-) <-> beta-D-glucose 6-phosphate(2-)  (intracellular)
   Genes: Bpet4022

29. D-glucose-6-phosphate aldose-ketose-isomerase (MNXR31472_i), EC 5.3.1.9
   beta-D-fructofuranose 6-phosphate(2-) <-> beta-D-glucose 6-phosphate(2-)  (intracellular)
   Genes: Bpet4022 or MetaCyc_GJBO_4085_MONOMER

30. ATP:beta-D-glucose 6-phosphotransferase (MNXR5673_i), EC 2.7.1.1, 2.7.1.2
   H(+) + beta-D-glucose 6-phosphate(2-) + ADP <-> beta-D-glucose + ATP  (intracellular)

31. D-glucose 1-epimerase (MNXR6549_i), EC 5.1.3.3
   beta-D-glucose <-> alpha-D-glucose  (intracellular)

32. ATP:D-fructose-6-phosphate 1-phosphotransferase (MNXR39694_i), EC 2.7.1.11
   H(+) + D-fructofuranose 1,6-bisphosphate(4-) + ADP <-> ATP + beta-D-fructofuranose 6-phosphate(2-)  (intracellular)
   Genes: Bpet2744

33. ADP:D-fructose-6-phosphate 1-phosphotransferase (MNXR39702_i), EC 2.7.1.146
   H(+) + AMP + D-fructofuranose 1,6-bisphosphate(4-) <-> ADP + beta-D-fructofuranose 6-phosphate(2-)  (intracellular)
   Genes: Bpet2744

34. 3-phospho-D-glycerate 1,2-phosphomutase (MNXR1775_i), EC 5.4.2.1, 5.4.2.4
   H(+) + 2,3-bisphosphonato-D-glycerate(5-) <-> 3-phosphonato-D-glyceroyl phosphate(4-)  (intracellular)
   Genes: MetaCyc_GJBO_4765_MONOMER

35. ATP:3-phospho-D-glycerate 1-phosphotransferase (MNXR4189_i), EC 2.7.2.3
   3-phosphonato-D-glyceroyl phosphate(4-) + ADP <-> 3-phospho-D-glycerate + ATP  (intracellular)
   Genes: Bpet3622 or MetaCyc_GJBO_3676_MONOMER

Genes: Bpet3600, MetaCyc_GJBO_755_MONOMER, MetaCyc_GJBO_3914_MONOMER, MetaCyc_GJBO_3982_MONOMER, MetaCyc_GJBO_3654_MONOMER, Bpet0032, Bpet3496, Bpet4685, Bpet4702, MetaCyc_GJBO_2462_MONOMER, MetaCyc_GJBO_4021_MONOMER, MetaCyc_GJBO_4188_MONOMER, MetaCyc_GJBO_4755_MONOMER, MetaCyc_GJBO_4773_MONOMER, MetaCyc_GJBO_5013_MONOMER, Bpet0155, Bpet3517, MetaCyc_GJBO_156_MONOMER, MetaCyc_GJBO_264_MONOMER, MetaCyc_GJBO_1557_MONOMER, MetaCyc_GJBO_2664_MONOMER, MetaCyc_GJBO_3570_MONOMER, Bpet1829, Bpet3019, Bpet0027, Bpet0406, Bpet1604, Bpet1605, Bpet2341, Bpet3303, Bpet3565, Bpet3586, Bpet3805, Bpet1834, Bpet2538, Bpet3017, Bpet3018, Bpet3508, MetaCyc_GJBO_1853_MONOMER, MetaCyc_GJBO_3054_MONOMER, Bpet0764, Bpet2016, Bpet2518, MetaCyc_GJBO_775_MONOMER, Bpet1802, MetaCyc_GJBO_1826_MONOMER, MetaCyc_GJBO_3788_MONOMER, Bpet3541, Bpet4694, MetaCyc_GJBO_4765_MONOMER, MetaCyc_GJBO_3594_MONOMER, Bpet3623, MetaCyc_GJBO_3677_MONOMER, Bpet1625, MetaCyc_GJBO_1648_MONOMER, Bpet2744, MetaCyc_GJBO_2776_MONOMER, Bpet4022, MetaCyc_GJBO_4085_MONOMER, Bpet4021, Bpet1832, Bpet1833, Bpet3509, Bpet3510, Bpet3511, Bpet3622, MetaCyc_GJBO_3676_MONOMER, Bpet2915, Bpet4523, MetaCyc_GJBO_2950_MONOMER, Bpet1782, Bpet1807, MetaCyc_GJBO_1224_MONOMER, MetaCyc_GJBO_3022_MONOMER, MetaCyc_GJBO_3325_MONOMER, MetaCyc_GJBO_3845_MONOMER, MetaCyc_GJBO_4789_MONOMER, MetaCyc_GJBO_1806_MONOMER, Bpet0014, Bpet0279, MetaCyc_GJBO_411_MONOMER, MetaCyc_GJBO_3930_MONOMER, MetaCyc_GJBO_1229_MONOMER